Microbial metabolism in diverse environments - Mannheimia haemolytica USDA-ARS-USMARC-184
KEGG pathway mhat01120
Organism: Mannheimia haemolytica USDA-ARS-USMARC-184 (Prokaryotes > Bacteria > other Gammaproteobacteria > Mannheimia)
Genes are placed on KEGG's reference pathway by orthology. The organism may not use every step.
Class: Pathway map

[Pentose phosphate pathway (Pentose phosphate cycle) (module M00004, complete in this genome)]
1) beta-D-Glucose 6-phosphate <=> D-Glucono-1,5-lactone 6-phosphate. beta-D-Glucose 6-phosphate + NADP+ <=> D-Glucono-1,5-lactone 6-phosphate + NADPH + H+ (R02736, EC 1.1.1.363, 1.1.1.49). Catalysed by glucose-6-phosphate 1-dehydrogenase: zwf (B824_4360). Alternatively: beta-D-Glucose 6-phosphate + NAD+ <=> D-Glucono-1,5-lactone 6-phosphate + NADH + H+ (R10907, EC 1.1.1.363). Catalysed by glucose-6-phosphate 1-dehydrogenase: zwf.
2) D-Glucono-1,5-lactone 6-phosphate <=> 6-Phospho-D-gluconate. D-Glucono-1,5-lactone 6-phosphate + H2O <=> 6-Phospho-D-gluconate (R02035, EC 3.1.1.31). Catalysed by 6-phosphogluconolactonase: pgl (B824_4350).
3) 6-Phospho-D-gluconate <=> D-Ribulose 5-phosphate. 6-Phospho-D-gluconate + NADP+ <=> D-Ribulose 5-phosphate + CO2 + NADPH + H+ (R01528, EC 1.1.1.44). Catalysed by 6-phosphogluconate dehydrogenase: gnd (B824_4310). Alternatively: 6-Phospho-D-gluconate + NAD+ <=> D-Ribulose 5-phosphate + CO2 + NADH + H+ (R10221, EC 1.1.1.343). Catalysed by 6-phosphogluconate dehydrogenase: gnd.
4) D-Ribulose 5-phosphate <=> D-Xylulose 5-phosphate (R01529, EC 5.1.3.1). Catalysed by ribulose-phosphate 3-epimerase: rpe (B824_5070).
5) From the product of step 3: D-Ribulose 5-phosphate <=> D-Ribose 5-phosphate. D-Ribose 5-phosphate <=> D-Ribulose 5-phosphate (R01056, EC 5.3.1.6). Catalysed by ribose 5-phosphate isomerase A: rpiA (B824_22250).
6) D-Ribose 5-phosphate + D-Xylulose 5-phosphate <=> Sedoheptulose 7-phosphate + D-Glyceraldehyde 3-phosphate. Sedoheptulose 7-phosphate + D-Glyceraldehyde 3-phosphate <=> D-Ribose 5-phosphate + D-Xylulose 5-phosphate (R01641, EC 2.2.1.1). Catalysed by transketolase: tkt (B824_8700).
7) Sedoheptulose 7-phosphate + D-Glyceraldehyde 3-phosphate <=> D-Erythrose 4-phosphate + D-Fructose 6-phosphate (R08575, EC 2.2.1.2). Catalysed by transaldolase: tal (B824_2560).
8) D-Erythrose 4-phosphate + D-Xylulose 5-phosphate <=> D-Fructose 6-phosphate + D-Glyceraldehyde 3-phosphate. D-Fructose 6-phosphate + D-Glyceraldehyde 3-phosphate <=> D-Erythrose 4-phosphate + D-Xylulose 5-phosphate (R01067, EC 2.2.1.1). Catalysed by transketolase: tkt.
9) D-Fructose 6-phosphate <=> alpha-D-Glucose 6-phosphate. alpha-D-Glucose 6-phosphate <=> D-Fructose 6-phosphate (R13199, EC 5.3.1.9). Catalysed by glucose-6-phosphate isomerase: pgi (B824_18350).
10) alpha-D-Glucose 6-phosphate <=> beta-D-Glucose 6-phosphate (R02739, EC 5.1.3.15, 5.3.1.9). Catalysed by glucose-6-phosphate 1-epimerase: B824_22690; glucose-6-phosphate isomerase: pgi.

[Ascorbate degradation, ascorbate => D-xylulose-5P (module M00550, complete in this genome)]
1) Ascorbate <=> L-Ascorbate 6-phosphate. Protein N(pi)-phospho-L-histidine + Ascorbate <=> Protein histidine + L-Ascorbate 6-phosphate (R07671, EC 2.7.1.194). Catalysed by ascorbate PTS system EIIA or EIIAB component: B824_2870; ascorbate PTS system EIIB component: B824_2890, B824_3160; ascorbate PTS system EIIC component: B824_2890, B824_3150.
2) L-Ascorbate 6-phosphate <=> 3-Dehydro-L-gulonate 6-phosphate. L-Ascorbate 6-phosphate + H2O <=> 3-Dehydro-L-gulonate 6-phosphate (R07677, EC 3.1.1.-). Catalysed by L-ascorbate 6-phosphate lactonase: ulaG (B824_2900).
3) 3-Dehydro-L-gulonate 6-phosphate <=> L-Xylulose 5-phosphate. 3-Dehydro-L-gulonate 6-phosphate + H+ <=> L-Xylulose 5-phosphate + CO2 (R07125, EC 4.1.1.85). Catalysed by 3-dehydro-L-gulonate-6-phosphate decarboxylase: ulaD (B824_2860).
4) L-Xylulose 5-phosphate <=> L-Ribulose 5-phosphate. L-Ribulose 5-phosphate <=> L-Xylulose 5-phosphate (R03244, EC 5.1.3.22). Catalysed by L-ribulose-5-phosphate 3-epimerase: B824_2920.
5) L-Ribulose 5-phosphate <=> D-Xylulose 5-phosphate (R05850, EC 5.1.3.4). Catalysed by L-ribulose-5-phosphate 4-epimerase: araD (B824_2930).

[Phosphate acetyltransferase-acetate kinase pathway, acetyl-CoA => acetate (module M00579, complete in this genome)]
1) Acetyl-CoA <=> Acetyl phosphate. Acetyl-CoA + Orthophosphate <=> CoA + Acetyl phosphate (R00230, EC 2.3.1.8). Catalysed by phosphate acetyltransferase: pta (B824_13400).
2) Acetyl phosphate <=> Acetate. ATP + Acetate <=> ADP + Acetyl phosphate (R00315, EC 2.7.2.1). Catalysed by acetate kinase: B824_13390.

[CAM (Crassulacean acid metabolism), dark (module M00168, complete in this genome)]
1) Phosphoenolpyruvate + CO2 <=> Oxaloacetate. Orthophosphate + Oxaloacetate <=> H2O + Phosphoenolpyruvate + CO2 (R00345, EC 4.1.1.31). Catalysed by phosphoenolpyruvate carboxylase: ppc (B824_16680).
2) Oxaloacetate <=> (S)-Malate. (S)-Malate + NAD+ <=> Oxaloacetate + NADH + H+ (R00342, EC 1.1.1.37). Catalysed by malate dehydrogenase: mdh (B824_20180).

[Reductive pentose phosphate cycle (Calvin cycle) (module M00165, partly present)]
1) CO2 + D-Ribulose 1,5-bisphosphate <=> 3-Phospho-D-glycerate. Reaction R00024. No gene is listed for this step.
2) 3-Phospho-D-glycerate <=> 3-Phospho-D-glyceroyl phosphate. ATP + 3-Phospho-D-glycerate <=> ADP + 3-Phospho-D-glyceroyl phosphate (R01512, EC 2.7.2.3). Catalysed by phosphoglycerate kinase: pgk (B824_18570).
3) 3-Phospho-D-glyceroyl phosphate <=> D-Glyceraldehyde 3-phosphate. D-Glyceraldehyde 3-phosphate + Orthophosphate + NAD+ <=> 3-Phospho-D-glyceroyl phosphate + NADH + H+ (R01061, EC 1.2.1.12). Catalysed by glyceraldehyde 3-phosphate dehydrogenase (phosphorylating): gap (B824_11850).
4) D-Glyceraldehyde 3-phosphate <=> Glycerone phosphate (R01015, EC 5.3.1.1). Catalysed by triosephosphate isomerase (TIM): tpiA (B824_4970).
5) D-Glyceraldehyde 3-phosphate + Glycerone phosphate <=> D-Fructose 1,6-bisphosphate. D-Fructose 1,6-bisphosphate <=> Glycerone phosphate + D-Glyceraldehyde 3-phosphate (R01068, EC 4.1.2.13). Catalysed by fructose-bisphosphate aldolase, class II: fbaA (B824_18560).
6) D-Fructose 1,6-bisphosphate <=> D-Fructose 6-phosphate. D-Fructose 1,6-bisphosphate + H2O <=> D-Fructose 6-phosphate + Orthophosphate (R00762, EC 3.1.3.11). Catalysed by fructose-1,6-bisphosphatase II: glpX (B824_13490); fructose-1,6-bisphosphatase I: fbp (B824_22700).
7) D-Fructose 6-phosphate + D-Glyceraldehyde 3-phosphate <=> D-Erythrose 4-phosphate + D-Xylulose 5-phosphate. Reaction R01067 (tkt), as in step 8 of module M00004.
8) D-Erythrose 4-phosphate + Glycerone phosphate <=> Sedoheptulose 1,7-bisphosphate. Sedoheptulose 1,7-bisphosphate <=> Glycerone phosphate + D-Erythrose 4-phosphate (R01829, EC 4.1.2.13). Catalysed by fructose-bisphosphate aldolase, class II: fbaA.
9) From the product of step 7: D-Erythrose 4-phosphate + D-Fructose 6-phosphate <=> Sedoheptulose 7-phosphate + D-Glyceraldehyde 3-phosphate. Reaction R08575 (tal), as in step 7 of module M00004.
10) From the product of step 8: Sedoheptulose 1,7-bisphosphate <=> Sedoheptulose 7-phosphate. Reaction R01845. No gene is listed for this step.
11) Sedoheptulose 7-phosphate + D-Glyceraldehyde 3-phosphate <=> D-Ribose 5-phosphate + D-Xylulose 5-phosphate. Reaction R01641 (tkt), as in step 6 of module M00004.
12) D-Ribose 5-phosphate <=> D-Ribulose 5-phosphate. Reaction R01056 (rpiA), as in step 5 of module M00004.
13) From the product of step 11: D-Xylulose 5-phosphate <=> D-Ribulose 5-phosphate. Reaction R01529 (rpe), as in step 4 of module M00004.
14) D-Ribulose 5-phosphate <=> D-Ribulose 1,5-bisphosphate. Reaction R01523. No gene is listed for this step.

[Reductive citrate cycle (Arnon-Buchanan cycle) (module M00173, partly present)]
1) Acetyl-CoA <=> Pyruvate. Reaction R01196 or R10866. No gene is listed for this step.
2) Pyruvate <=> Phosphoenolpyruvate. Reaction R00199 or R00206. No gene is listed for this step.
3) Phosphoenolpyruvate <=> Oxaloacetate. Reaction R00345 (ppc), as in step 1 of module M00168.
4) Oxaloacetate <=> (S)-Malate. Reaction R00342 (mdh), as in step 2 of module M00168.
5) (S)-Malate <=> Fumarate. (S)-Malate <=> Fumarate + H2O (R01082, EC 4.2.1.2). Catalysed by fumarate hydratase, class II: fumC (B824_2640).
6) Fumarate <=> Succinate. Quinone + Succinate <=> Hydroquinone + Fumarate (R02164, EC 1.3.5.1). Catalysed by succinate dehydrogenase flavoprotein subunit: frdA (B824_2200); succinate dehydrogenase iron-sulfur subunit: B824_2210; succinate dehydrogenase subunit C: frdC (B824_2220); succinate dehydrogenase subunit D: frdD (B824_2230).
7) Succinate <=> Succinyl-CoA. ATP + Succinate + CoA <=> ADP + Orthophosphate + Succinyl-CoA (R00405, EC 6.2.1.5). Catalysed by succinyl-CoA synthetase alpha subunit: sucD (B824_11590); succinyl-CoA synthetase beta subunit: sucC (B824_11600).
8) Succinyl-CoA <=> 2-Oxoglutarate. Reaction R01197. No gene is listed for this step.
9) 2-Oxoglutarate <=> Isocitrate. Isocitrate + NADP+ <=> 2-Oxoglutarate + CO2 + NADPH + H+ (R00267, EC 1.1.1.42). Catalysed by isocitrate dehydrogenase: icd (B824_13270).
10) Isocitrate <=> cis-Aconitate. Isocitrate <=> cis-Aconitate + H2O (R01900, EC 4.2.1.3). Catalysed by aconitate hydratase 2 / 2-methylisocitrate dehydratase: acnB (B824_13280).
11) cis-Aconitate <=> Citrate. Citrate <=> cis-Aconitate + H2O (R01325, EC 4.2.1.3). Catalysed by aconitate hydratase 2 / 2-methylisocitrate dehydratase: acnB.
12) Citrate <=> (3S)-Citryl-CoA. Reaction R01322. No gene is listed for this step.
13) (3S)-Citryl-CoA <=> Oxaloacetate + Acetyl-CoA. Reaction R00354. No gene is listed for this step.

[Formaldehyde assimilation, serine pathway (module M00346, partly present)]
1) Glycine <=> L-Serine. 5,10-Methylenetetrahydrofolate + Glycine + H2O <=> Tetrahydrofolate + L-Serine (R00945, EC 2.1.2.1). Catalysed by glycine hydroxymethyltransferase: glyA (B824_19820).
2) L-Serine <=> Hydroxypyruvate. Reaction R00588. No gene is listed for this step.
3) Hydroxypyruvate <=> D-Glycerate. D-Glycerate + NAD+ <=> Hydroxypyruvate + NADH + H+ (R01388, EC 1.1.1.29). Catalysed by glycerate dehydrogenase: B824_19990.
4) D-Glycerate <=> 2-Phospho-D-glycerate. D-Glycerate + ATP <=> 2-Phospho-D-glycerate + ADP (R08572, EC 2.7.1.165). Catalysed by glycerate 2-kinase: B824_2850.
5) 2-Phospho-D-glycerate <=> Phosphoenolpyruvate. 2-Phospho-D-glycerate <=> Phosphoenolpyruvate + H2O (R00658, EC 4.2.1.11). Catalysed by enolase 1/2/3: eno (B824_8000).
6) Phosphoenolpyruvate <=> Oxaloacetate. Reaction R00345 (ppc), as in step 1 of module M00168.
7) Oxaloacetate <=> (S)-Malate. Reaction R00342 (mdh), as in step 2 of module M00168.
8) (S)-Malate <=> L-Malyl-CoA. Reaction R01256. No gene is listed for this step.
9) L-Malyl-CoA <=> Glyoxylate. Reaction R00473. No gene is listed for this step.
10) Glyoxylate <=> Glycine. Reaction R00588. No gene is listed for this step.

[Semi-phosphorylative Entner-Doudoroff pathway, gluconate => glycerate-3P (module M00308, partly present)]
1) D-Gluconic acid <=> 2-Dehydro-3-deoxy-D-gluconate. Reaction R01538. No gene is listed for this step.
2) 2-Dehydro-3-deoxy-D-gluconate <=> 2-Dehydro-3-deoxy-6-phospho-D-gluconate. ATP + 2-Dehydro-3-deoxy-D-gluconate <=> ADP + 2-Dehydro-3-deoxy-6-phospho-D-gluconate (R01541, EC 2.7.1.45). Catalysed by 2-dehydro-3-deoxygluconokinase: B824_1810.
3) 2-Dehydro-3-deoxy-6-phospho-D-gluconate <=> D-Glyceraldehyde 3-phosphate + Pyruvate (R05605, EC 4.1.2.14). Catalysed by 2-dehydro-3-deoxyphosphogluconate aldolase / (4S)-4-hydroxy-2-oxoglutarate aldolase: B824_1800.
4) D-Glyceraldehyde 3-phosphate <=> 3-Phospho-D-glyceroyl phosphate. Reaction R01061 (gap), as in step 3 of module M00165.
5) 3-Phospho-D-glyceroyl phosphate <=> 3-Phospho-D-glycerate. Reaction R01512 (pgk), as in step 2 of module M00165.

[Ectoine biosynthesis, aspartate => ectoine (module M00033, partly present)]
1) L-Aspartate <=> 4-Phospho-L-aspartate. ATP + L-Aspartate <=> ADP + 4-Phospho-L-aspartate (R00480, EC 2.7.2.4). Catalysed by aspartate kinase: lysC (B824_12490); bifunctional aspartokinase / homoserine dehydrogenase 1: thrA (B824_18390).
2) 4-Phospho-L-aspartate <=> L-Aspartate 4-semialdehyde. L-Aspartate 4-semialdehyde + Orthophosphate + NADP+ <=> 4-Phospho-L-aspartate + NADPH + H+ (R02291, EC 1.2.1.11). Catalysed by aspartate-semialdehyde dehydrogenase: asd (B824_10770).
3) L-Aspartate 4-semialdehyde <=> L-2,4-Diaminobutanoate. L-Glutamate + L-Aspartate 4-semialdehyde <=> 2-Oxoglutarate + L-2,4-Diaminobutanoate (R06977, EC 2.6.1.76). Catalysed by diaminobutyrate-2-oxoglutarate transaminase: B824_23340.
4) L-2,4-Diaminobutanoate <=> N(gamma)-Acetyldiaminobutyrate. Reaction R06978. No gene is listed for this step.
5) N(gamma)-Acetyldiaminobutyrate <=> Ectoine. Reaction R06979. No gene is listed for this step.

[Dissimilatory nitrate reduction, nitrate => ammonia (module M00530, partly present)]
1) Nitrate => Nitrite. Nitrite + Acceptor + H2O <=> Nitrate + Reduced acceptor (R00798, EC 1.7.99.-). Catalysed by nitrate reductase (cytochrome): napA (B824_23280); nitrate reductase (cytochrome), electron transfer subunit: B824_23250. Alternatively: 2 Ferrocytochrome + Nitrate <=> 2 Ferricytochrome + Nitrite + H2O (R03071, EC 1.9.6.1). Catalysed by nitrate reductase (cytochrome): napA.
2) Nitrite <=> Ammonia. Ammonia + 2 H2O + 6 Ferricytochrome c <=> Nitrite + 6 Ferrocytochrome c + 6 H+ (R05712, EC 1.7.2.2). Catalysed by nitrite reductase (cytochrome c-552): nrfA (B824_21160).

[Further reactions]
  Acetyl-CoA <=> Malonyl-CoA. ATP + Acetyl-CoA + HCO3- <=> ADP + Orthophosphate + Malonyl-CoA (R00742, EC 6.4.1.2). Catalysed by acetyl-CoA carboxylase, biotin carboxylase subunit: accC (B824_24010); acetyl-CoA carboxylase carboxyl transferase subunit alpha: B824_3000; acetyl-CoA carboxylase carboxyl transferase subunit beta: accD (B824_12860); acetyl-CoA carboxylase biotin carboxyl carrier protein: accB (B824_24000).
  Acetaldehyde <=> Acetyl-CoA. Acetaldehyde + CoA + NAD+ <=> Acetyl-CoA + NADH + H+ (R00228, EC 1.2.1.10). Catalysed by acetaldehyde dehydrogenase / alcohol dehydrogenase: adhE (B824_17580).
  Oxaloacetate + Acetyl-CoA <=> Citrate. Citrate + CoA <=> Acetyl-CoA + H2O + Oxaloacetate (R00351, EC 2.3.3.1). Catalysed by citrate synthase: gltA (B824_13260).
  Isocitrate <=> Oxalosuccinate. Isocitrate + NADP+ <=> Oxalosuccinate + NADPH + H+ (R01899, EC 1.1.1.42). Catalysed by isocitrate dehydrogenase: icd.
  Oxalosuccinate <=> 2-Oxoglutarate. Oxalosuccinate <=> 2-Oxoglutarate + CO2 (R00268, EC 1.1.1.42). Catalysed by isocitrate dehydrogenase: icd.
  2-Oxoglutarate <=> L-Glutamate. L-Glutamate + NADP+ + H2O <=> 2-Oxoglutarate + Ammonia + NADPH + H+ (R00248, EC 1.4.1.4). Catalysed by glutamate dehydrogenase (NADP+): gdhA (B824_14030).
  5-Oxopentanoate <=> Glutarate. 5-Oxopentanoate + NAD+ + H2O <=> Glutarate + NADH + H+ (R02401, EC 1.2.1.20). Catalysed by succinate-semialdehyde dehydrogenase / glutarate-semialdehyde dehydrogenase: gabD (B824_24280).
  L-Lysine <=> D-Lysine (R00460, EC 5.1.1.10). Catalysed by amino-acid racemase: B824_4320.
  10-Formyltetrahydrofolate <=> 5,10-Methenyltetrahydrofolate. 5,10-Methenyltetrahydrofolate + H2O <=> 10-Formyltetrahydrofolate + H+ (R01655, EC 3.5.4.9). Catalysed by methylenetetrahydrofolate dehydrogenase (NADP+) / methenyltetrahydrofolate cyclohydrolase: folD (B824_17340).
  5,10-Methenyltetrahydrofolate <=> 5,10-Methylenetetrahydrofolate. 5,10-Methylenetetrahydrofolate + NADP+ <=> 5,10-Methenyltetrahydrofolate + NADPH (R01220, EC 1.5.1.5). Catalysed by methylenetetrahydrofolate dehydrogenase (NADP+) / methenyltetrahydrofolate cyclohydrolase: folD.
  5,10-Methylenetetrahydrofolate <=> 5-Methyltetrahydrofolate. 5-Methyltetrahydrofolate + NAD+ <=> 5,10-Methylenetetrahydrofolate + NADH + H+ (R07168, EC 1.5.1.54). Catalysed by methylenetetrahydrofolate reductase (NADH): metF (B824_6670).
  (2R)-3-Sulfolactate <=> 3-Sulfopyruvate. (2R)-3-Sulfolactate + NAD+ <=> 3-Sulfopyruvate + NADH + H+ (R07136, EC 1.1.1.37). Catalysed by malate dehydrogenase: mdh.
  D-Galacturonate <=> D-Tagaturonate (R01983, EC 5.3.1.12). Catalysed by glucuronate isomerase: uxaC (B824_1820).
  3-Oxopropanoate <=> Acetyl-CoA. 3-Oxopropanoate + CoA + NAD+ <=> Acetyl-CoA + CO2 + NADH + H+ (R00705, EC 1.2.1.18, 1.2.1.27). Catalysed by malonate-semialdehyde dehydrogenase (acetylating) / methylmalonate-semialdehyde dehydrogenase: mmsA (B824_24260).
  3-Oxopropanoate <=> Acetyl-CoA. 3-Oxopropanoate + CoA + NADP+ <=> Acetyl-CoA + CO2 + NADPH + H+ (R00706, EC 1.2.1.18). Catalysed by malonate-semialdehyde dehydrogenase (acetylating) / methylmalonate-semialdehyde dehydrogenase: mmsA.
  D-Fructose 6-phosphate <=> D-Fructose 1,6-bisphosphate. ATP + D-Fructose 6-phosphate <=> ADP + D-Fructose 1,6-bisphosphate (R00756, EC 2.7.1.11). Catalysed by 6-phosphofructokinase 1: pfkA (B824_17310).
  Oxaloacetate <=> Phosphoenolpyruvate. ATP + Oxaloacetate <=> ADP + Phosphoenolpyruvate + CO2 (R00341, EC 4.1.1.49). Catalysed by phosphoenolpyruvate carboxykinase (ATP): pckA (B824_10550).
  (S)-Malate <=> Pyruvate + CO2. (S)-Malate + NADP+ <=> Pyruvate + CO2 + NADPH + H+ (R00216, EC 1.1.1.40). Catalysed by malate dehydrogenase (oxaloacetate-decarboxylating)(NADP+): B824_11540.
  Sulfite <=> Hydrogen sulfide. Hydrogen sulfide + 3 NADP+ + 3 H2O <=> Sulfite + 3 NADPH + 3 H+ (R00858, EC 1.8.1.2). Catalysed by sulfite reductase (NADPH) flavoprotein alpha-component: B824_2770.
  (Z)-But-2-ene-1,2,3-tricarboxylate <=> (2S,3R)-3-Hydroxybutane-1,2,3-tricarboxylate. (2S,3R)-3-Hydroxybutane-1,2,3-tricarboxylate <=> (Z)-But-2-ene-1,2,3-tricarboxylate + H2O (R04425, EC 4.2.1.99). Catalysed by aconitate hydratase 2 / 2-methylisocitrate dehydratase: acnB.
  Ethylene glycol <=> Glycolaldehyde. Ethylene glycol + NAD+ <=> Glycolaldehyde + NADH + H+ (R01781, EC 1.1.1.77). Catalysed by lactaldehyde reductase: fucO (B824_780).
  Glycolaldehyde <=> Glycolate. Glycolaldehyde + NAD+ + H2O <=> Glycolate + NADH + H+ (R01333, EC 1.2.1.21). Catalysed by lactaldehyde dehydrogenase / glycolaldehyde dehydrogenase: aldA (B824_790).
  Glycolate <=> Glyoxylate. Glycolate + NAD+ <=> Glyoxylate + NADH + H+ (R00717, EC 1.1.1.29). Catalysed by glycerate dehydrogenase: B824_19990.
  Pyruvate <=> Phosphoenolpyruvate. ATP + Pyruvate <=> ADP + Phosphoenolpyruvate (R00200, EC 2.7.1.40). Catalysed by pyruvate kinase: pyk (B824_18920).
  Pyruvate <=> Acetyl-CoA. Pyruvate + CoA + NAD+ <=> Acetyl-CoA + CO2 + NADH + H+ (R00209, EC 1.2.1.104). Catalysed by pyruvate dehydrogenase E1 component: aceE (B824_14750); dihydrolipoyl dehydrogenase: lpdA (B824_14730); pyruvate dehydrogenase E2 component (dihydrolipoyllysine-residue acetyltransferase): aceF (B824_14740).
  Pyruvate <=> Acetyl-CoA. Acetyl-CoA + Formate <=> CoA + Pyruvate (R00212, EC 2.3.1.54). Catalysed by formate C-acetyltransferase: pflB (B824_20860).
  Succinate semialdehyde <=> Succinate. Succinate semialdehyde + NAD+ + H2O <=> Succinate + NADH + H+ (R00713, EC 1.2.1.16). Catalysed by succinate-semialdehyde dehydrogenase / glutarate-semialdehyde dehydrogenase: gabD.
  Succinate semialdehyde <=> Succinate. Succinate semialdehyde + NADP+ + H2O <=> Succinate + NADPH + H+ (R00714, EC 1.2.1.16, 1.2.1.79). Catalysed by succinate-semialdehyde dehydrogenase / glutarate-semialdehyde dehydrogenase: gabD.
  2-Oxoglutarate <=> Succinyl-CoA. 2-Oxoglutarate + CoA + NAD+ <=> Succinyl-CoA + CO2 + NADH + H+ (R08549, EC 1.2.1.105). Catalysed by 2-oxoglutarate dehydrogenase E1 component: sucA (B824_11630); dihydrolipoyl dehydrogenase: lpdA; 2-oxoglutarate dehydrogenase E2 component (dihydrolipoamide succinyltransferase): odhB (B824_11620).
  L-Glutamate <=> L-Glutamyl-tRNA(Glu). tRNA(Glu) + L-Glutamate + ATP <=> L-Glutamyl-tRNA(Glu) + Diphosphate + AMP (R05578, EC 6.1.1.17). Catalysed by glutamyl-tRNA synthetase: gltX (B824_5730).
  L-Glutamyl-tRNA(Glu) <=> (S)-4-Amino-5-oxopentanoate. L-Glutamyl-tRNA(Glu) + NADPH + H+ <=> (S)-4-Amino-5-oxopentanoate + tRNA(Glu) + NADP+ (R04109, EC 1.2.1.70). Catalysed by glutamyl-tRNA reductase: hemA (B824_9190).
  (S)-4-Amino-5-oxopentanoate <=> 5-Aminolevulinate. 5-Aminolevulinate <=> (S)-4-Amino-5-oxopentanoate (R02272, EC 5.4.3.8). Catalysed by glutamate-1-semialdehyde 2,1-aminomutase: hemL (B824_3540).
  5-Aminolevulinate <=> Porphobilinogen. 2 5-Aminolevulinate <=> Porphobilinogen + 2 H2O (R00036, EC 4.2.1.24). Catalysed by porphobilinogen synthase: hemB (B824_5170).
  Porphobilinogen <=> Hydroxymethylbilane. 4 Porphobilinogen + H2O <=> Hydroxymethylbilane + 4 Ammonia (R00084, EC 2.5.1.61). Catalysed by hydroxymethylbilane synthase: hemC (B824_17590).
  Hydroxymethylbilane <=> Uroporphyrinogen III. Hydroxymethylbilane <=> Uroporphyrinogen III + H2O (R03165, EC 4.2.1.75). Catalysed by uroporphyrinogen-III synthase: B824_17600.
  Uroporphyrinogen III <=> Precorrin 2. 2 S-Adenosyl-L-methionine + Uroporphyrinogen III <=> 2 S-Adenosyl-L-homocysteine + Precorrin 2 (R03194, EC 2.1.1.107). Catalysed by uroporphyrin-III C-methyltransferase: B824_17610.
  3-Phospho-D-glycerate <=> 3-Phosphonooxypyruvate. 3-Phospho-D-glycerate + NAD+ <=> 3-Phosphonooxypyruvate + NADH + H+ (R01513, EC 1.1.1.95). Catalysed by D-3-phosphoglycerate dehydrogenase / 2-oxoglutarate reductase: serA (B824_22240).
  Glycerone phosphate <=> Methylglyoxal. Glycerone phosphate <=> Methylglyoxal + Orthophosphate (R01016, EC 4.2.3.3). Catalysed by methylglyoxal synthase: B824_22920.
  D-Ribose 5-phosphate <=> 5-Phospho-alpha-D-ribose 1-diphosphate. ATP + D-Ribose 5-phosphate <=> AMP + 5-Phospho-alpha-D-ribose 1-diphosphate (R01049, EC 2.7.6.1). Catalysed by ribose-phosphate pyrophosphokinase: B824_14770.
  Glutaconyl-1-CoA <=> Crotonoyl-CoA. Glutaconyl-1-CoA <=> Crotonoyl-CoA + CO2 (R03028, EC 1.3.8.6, 7.2.4.5). Catalysed by carboxybiotin decarboxylase: B824_21790.
  L-Serine <=> O-Acetyl-L-serine. L-Serine + Acetyl-CoA <=> O-Acetyl-L-serine + CoA (R00586, EC 2.3.1.30). Catalysed by serine O-acetyltransferase: cysE (B824_4690).
  Hydrogen sulfide + O-Acetyl-L-serine <=> Acetate + L-Cysteine. O-Acetyl-L-serine + Hydrogen sulfide <=> L-Cysteine + Acetate (R00897, EC 2.5.1.47). Catalysed by cysteine synthase: cysK (B824_17890).
  L-Serine <=> 5,10-Methylenetetrahydromethanopterin. L-Serine + 5,6,7,8-Tetrahydromethanopterin <=> 5,10-Methylenetetrahydromethanopterin + Glycine + H2O (R09099, EC 2.1.2.1). Catalysed by glycine hydroxymethyltransferase: glyA.
  2-Phospho-D-glycerate <=> 3-Phospho-D-glycerate (R01518, EC 5.4.2.11). Catalysed by 2,3-bisphosphoglycerate-dependent phosphoglycerate mutase: B824_16260.
  alpha-D-Glucose 6-phosphate <=> beta-D-Fructose 6-phosphate (R02740, EC 5.3.1.9). Catalysed by glucose-6-phosphate isomerase: pgi.
  4-Hydroxybenzoate <=> Phenol. 4-Hydroxybenzoate <=> Phenol + CO2 (R01238, EC 4.1.1.61). Catalysed by flavin prenyltransferase: B824_14190.
  Formate <=> CO2. Formate + NAD+ <=> H+ + CO2 + NADH (R00519, EC 1.17.1.9). Catalysed by formate dehydrogenase major subunit: B824_18460, fdnG (B824_18470); formate dehydrogenase iron-sulfur subunit: fdxH (B824_18480); formate dehydrogenase subunit gamma: B824_18490.
  D-Gluconic acid <=> 6-Phospho-D-gluconate. ATP + D-Gluconic acid <=> ADP + 6-Phospho-D-gluconate (R01737, EC 2.7.1.12). Catalysed by gluconokinase: idnK (B824_24330).
  L-Aspartate 4-semialdehyde <=> (2S,4S)-4-Hydroxy-2,3,4,5-tetrahydrodipicolinate. L-Aspartate 4-semialdehyde + Pyruvate <=> (2S,4S)-4-Hydroxy-2,3,4,5-tetrahydrodipicolinate + H2O (R10147, EC 4.3.3.7). Catalysed by 4-hydroxy-tetrahydrodipicolinate synthase: dapA (B824_8370).
  L-2,4-Diaminobutanoate <=> 1,3-Diaminopropane. L-2,4-Diaminobutanoate <=> 1,3-Diaminopropane + CO2 (R07650, EC 4.1.1.86). Catalysed by L-2,4-diaminobutyrate decarboxylase: B824_23330.
  (S)-Allantoin <=> Allantoate. (S)-Allantoin + H2O <=> Allantoate (R02425, EC 3.5.2.5). Catalysed by allantoinase: B824_16550, allB (B824_16650).
  Ammonia <=> L-Glutamine. ATP + L-Glutamate + Ammonia <=> ADP + Orthophosphate + L-Glutamine (R00253, EC 6.3.1.2). Catalysed by glutamine synthetase: glnA (B824_3600).
  (S)-Ureidoglycolate <=> Oxalureate. (S)-Ureidoglycolate + NAD+ <=> Oxalureate + NADH + H+ (R02935, EC 1.1.1.350). Catalysed by ureidoglycolate dehydrogenase (NAD+): allD (B824_16610).
  (S)-Ureidoglycolate <=> Oxalureate. (S)-Ureidoglycolate + NADP+ <=> Oxalureate + NADPH + H+ (R02936, EC 1.1.1.154). Catalysed by ureidoglycolate dehydrogenase (NAD+): allD.
  Allantoate <=> (S)-Ureidoglycine. Allantoate + H2O <=> (S)-Ureidoglycine + Ammonia + CO2 (R02423, EC 3.5.3.9). Catalysed by allantoate deiminase: B824_16560.
  (S)-Ureidoglycine <=> (S)-Ureidoglycolate. (S)-Ureidoglycine + H2O <=> (S)-Ureidoglycolate + Ammonia (R05554, EC 3.5.3.26). Catalysed by (S)-ureidoglycine aminohydrolase: allE (B824_16620).
  3'-Phosphoadenylyl sulfate <=> Adenylyl sulfate. 3'-Phosphoadenylyl sulfate + H2O <=> Adenylyl sulfate + Orthophosphate (R00508, EC 3.1.3.7). Catalysed by 3'(2'), 5'-bisphosphate nucleotidase: cysQ (B824_4370).
  O-Succinyl-L-homoserine + Hydrogen sulfide <=> L-Homocysteine + Succinate (R01288, EC 2.5.1.48). Catalysed by cystathionine gamma-synthase: B824_13360.
  Thiosulfate <=> Sulfite. Thiosulfate + Cyanide ion <=> Sulfite + Thiocyanate (R01931, EC 2.8.1.1). Catalysed by thiosulfate sulfurtransferase: glpE (B824_19180); thiosulfate sulfurtransferase: B824_8130.
  Thiosulfate <=> Tetrathionate. Tetrathionate + 2 e- <=> 2 Thiosulfate (R10150). Catalysed by tetrathionate reductase subunit A: B824_7310; tetrathionate reductase subunit B: ttrB (B824_7330); tetrathionate reductase subunit C: nrfD (B824_7320).
  Carbamoyl phosphate <=> Ammonia + CO2. ATP + Ammonia + HCO3- <=> ADP + Carbamoyl phosphate + H2O (R00150, EC 2.7.2.2). Catalysed by carbamate kinase: arcC (B824_16590).
  D-Glucose 1-phosphate <=> UDP-glucose. UTP + D-Glucose 1-phosphate <=> Diphosphate + UDP-glucose (R00289, EC 2.7.7.9). Catalysed by UTP--glucose-1-phosphate uridylyltransferase: galU (B824_11940).
  O-Phospho-L-serine <=> L-Serine. O-Phospho-L-serine + H2O <=> L-Serine + Orthophosphate (R00582, EC 3.1.3.3). Catalysed by phosphoserine phosphatase: serB (B824_20210).
  Ethanol <=> Acetaldehyde. Ethanol + NAD+ <=> Acetaldehyde + NADH + H+ (R00754, EC 1.1.1.1). Catalysed by acetaldehyde dehydrogenase / alcohol dehydrogenase: adhE.
  D-Fructose 1-phosphate <=> Glycerone phosphate. D-Fructose 1-phosphate <=> Glycerone phosphate + D-Glyceraldehyde (R02568, EC 4.1.2.13). Catalysed by fructose-bisphosphate aldolase, class II: fbaA.
  D-Glucose 1-phosphate <=> alpha-D-Glucose. D-Glucose 1-phosphate + H2O <=> alpha-D-Glucose + Orthophosphate (R00947, EC 3.1.3.10). Catalysed by glucose-1-phosphatase: agp (B824_17950).
  alpha-D-Glucose <=> beta-D-Glucose (R01602, EC 5.1.3.3). Catalysed by aldose 1-epimerase: B824_7470.
  D-Glucono-1,5-lactone <=> D-Gluconic acid. D-Glucono-1,5-lactone + H2O <=> D-Gluconic acid (R01519, EC 3.1.1.17). Catalysed by gluconolactonase: B824_1230.
  Butanal <=> Butanoyl-CoA. Butanal + CoA + NAD+ <=> Butanoyl-CoA + NADH + H+ (R01172, EC 1.2.1.10). Catalysed by acetaldehyde dehydrogenase / alcohol dehydrogenase: adhE.
  myo-Inositol <=> 2,4,6/3,5-Pentahydroxycyclohexanone. myo-Inositol + NAD+ <=> 2,4,6/3,5-Pentahydroxycyclohexanone + NADH + H+ (R01183, EC 1.1.1.18). Catalysed by myo-inositol 2-dehydrogenase / D-chiro-inositol 1-dehydrogenase: iolG (B824_24180).
  2,4,6/3,5-Pentahydroxycyclohexanone <=> 3D-3,5/4-Trihydroxycyclohexane-1,2-dione. 2,4,6/3,5-Pentahydroxycyclohexanone <=> 3D-3,5/4-Trihydroxycyclohexane-1,2-dione + H2O (R02782, EC 4.2.1.44). Catalysed by inosose dehydratase: iolE (B824_24170).
  3D-3,5/4-Trihydroxycyclohexane-1,2-dione <=> 5-Deoxy-D-glucuronate. 3D-3,5/4-Trihydroxycyclohexane-1,2-dione + H2O <=> 5-Deoxy-D-glucuronate (R08603, EC 3.7.1.22). Catalysed by 3D-(3,5/4)-trihydroxycyclohexane-1,2-dione acylhydrolase (decyclizing): iolD (B824_24150).
  5-Deoxy-D-glucuronate <=> 2-Deoxy-5-keto-D-gluconic acid (R08503, EC 5.3.1.30). Catalysed by 5-deoxy-glucuronate isomerase: iolB (B824_24270).
  2-Deoxy-5-keto-D-gluconic acid <=> 2-Deoxy-5-keto-D-gluconic acid 6-phosphate. 2-Deoxy-5-keto-D-gluconic acid + ATP <=> 2-Deoxy-5-keto-D-gluconic acid 6-phosphate + ADP (R05661, EC 2.7.1.92). Catalysed by 5-dehydro-2-deoxygluconokinase: iolC (B824_24140).
  Benzoyl phosphate <=> Benzoate. Benzoyl phosphate + H2O <=> Benzoate + Orthophosphate (R01421, EC 3.6.1.7). Catalysed by acylphosphatase: B824_21500.
  D-Glucuronate <=> D-Fructuronate (R01482, EC 5.3.1.12). Catalysed by glucuronate isomerase: uxaC.
  Pyridoxamine <=> Pyridoxal. Pyridoxamine + H2O + Oxygen <=> Pyridoxal + Ammonia + Hydrogen peroxide (R01710, EC 1.4.3.5). Catalysed by pyridoxamine 5'-phosphate oxidase: pdxH (B824_900).
  Pyridoxine <=> Pyridoxal. Pyridoxine + Oxygen <=> Pyridoxal + Hydrogen peroxide (R01711, EC 1.4.3.5). Catalysed by pyridoxamine 5'-phosphate oxidase: pdxH.
  L-Homoserine <=> O-Phospho-L-homoserine. ATP + L-Homoserine <=> ADP + O-Phospho-L-homoserine (R01771, EC 2.7.1.39). Catalysed by homoserine kinase: thrB (B824_18400).
  O-Phospho-L-homoserine <=> L-Threonine. O-Phospho-L-homoserine + H2O <=> L-Threonine + Orthophosphate (R01466, EC 4.2.3.1). Catalysed by threonine synthase: thrC (B824_22930).
  L-Homoserine <=> L-Aspartate 4-semialdehyde. L-Homoserine + NAD+ <=> L-Aspartate 4-semialdehyde + NADH + H+ (R01773, EC 1.1.1.3). Catalysed by bifunctional aspartokinase / homoserine dehydrogenase 1: thrA.
  L-Homoserine <=> L-Aspartate 4-semialdehyde. L-Homoserine + NADP+ <=> L-Aspartate 4-semialdehyde + NADPH + H+ (R01775, EC 1.1.1.3). Catalysed by bifunctional aspartokinase / homoserine dehydrogenase 1: thrA.
  L-Homoserine <=> O-Succinyl-L-homoserine. Succinyl-CoA + L-Homoserine <=> CoA + O-Succinyl-L-homoserine (R01777, EC 2.3.1.46). Catalysed by homoserine O-acetyltransferase/O-succinyltransferase: B824_15950.
  (S)-Lactaldehyde <=> (S)-Lactate. (S)-Lactaldehyde + NAD+ + H2O <=> (S)-Lactate + NADH + H+ (R01446, EC 1.2.1.22). Catalysed by lactaldehyde dehydrogenase / glycolaldehyde dehydrogenase: aldA.
  Trimethylamine N-oxide <=> Trimethylamine. Trimethylamine + 2 Ferricytochrome c + H2O <=> Trimethylamine N-oxide + 2 Ferrocytochrome c + 2 H+ (R02560, EC 1.7.2.3). Catalysed by trimethylamine-N-oxide reductase (cytochrome c): torA (B824_23190); trimethylamine-N-oxide reductase (cytochrome c): torA (B824_12980), B824_13290.
  epsilon-Caprolactone <=> 6-Hydroxyhexanoic acid. epsilon-Caprolactone + H2O <=> 6-Hydroxyhexanoic acid (R03751, EC 3.1.1.17). Catalysed by gluconolactonase: B824_1230.
  4-Hydroxyphenylacetate <=> 3,4-Dihydroxyphenylacetate. 4-Hydroxyphenylacetate + Oxygen + NADH + H+ <=> 3,4-Dihydroxyphenylacetate + NAD+ + H2O (R02698, EC 1.14.14.9). Catalysed by flavin reductase (NADH): hpaC (B824_19600).
  N-Succinyl-LL-2,6-diaminoheptanedioate <=> LL-2,6-Diaminoheptanedioate. N-Succinyl-LL-2,6-diaminoheptanedioate + H2O <=> Succinate + LL-2,6-Diaminoheptanedioate (R02734, EC 3.5.1.18). Catalysed by succinyl-diaminopimelate desuccinylase: dapE (B824_5440).
  LL-2,6-Diaminoheptanedioate <=> meso-2,6-Diaminoheptanedioate (R02735, EC 5.1.1.7). Catalysed by diaminopimelate epimerase: dapF (B824_26115).
  meso-2,6-Diaminoheptanedioate <=> L-Lysine. meso-2,6-Diaminoheptanedioate <=> L-Lysine + CO2 (R00451, EC 4.1.1.20). Catalysed by diaminopimelate decarboxylase: lysA (B824_2630).
  L-Fucose <=> L-Fuculose (R03163, EC 5.3.1.25, 5.3.1.3). Catalysed by L-fucose/D-arabinose isomerase: fucI (B824_700).
  L-Fuculose <=> L-Fuculose 1-phosphate. ATP + L-Fuculose <=> ADP + L-Fuculose 1-phosphate (R03241, EC 2.7.1.51). Catalysed by L-fuculokinase: fucK (B824_710).
  L-Fuculose 1-phosphate <=> (S)-Lactaldehyde + Glycerone phosphate. L-Fuculose 1-phosphate <=> Glycerone phosphate + (S)-Lactaldehyde (R02262, EC 4.1.2.17). Catalysed by L-fuculose-phosphate aldolase: B824_730.
  D-Fructose <=> D-Fructose 1-phosphate. Protein N(pi)-phospho-L-histidine + D-Fructose <=> Protein histidine + D-Fructose 1-phosphate (R03232, EC 2.7.1.202). Catalysed by fructose PTS system EIIBC or EIIC component: B824_10650.
  O-Phospho-L-serine <=> 3-Phosphonooxypyruvate. O-Phospho-L-serine + 2-Oxoglutarate <=> 3-Phosphonooxypyruvate + L-Glutamate (R04173, EC 2.6.1.52). Catalysed by phosphoserine aminotransferase: serC (B824_14570).
  2,3,4,5-Tetrahydrodipicolinate <=> (2S,4S)-4-Hydroxy-2,3,4,5-tetrahydrodipicolinate. 2,3,4,5-Tetrahydrodipicolinate + NAD+ + H2O <=> (2S,4S)-4-Hydroxy-2,3,4,5-tetrahydrodipicolinate + NADH + H+ (R04198, EC 1.17.1.8). Catalysed by 4-hydroxy-tetrahydrodipicolinate reductase: dapB (B824_13350).
  2,3,4,5-Tetrahydrodipicolinate <=> (2S,4S)-4-Hydroxy-2,3,4,5-tetrahydrodipicolinate. 2,3,4,5-Tetrahydrodipicolinate + NADP+ + H2O <=> (2S,4S)-4-Hydroxy-2,3,4,5-tetrahydrodipicolinate + NADPH + H+ (R04199, EC 1.17.1.8). Catalysed by 4-hydroxy-tetrahydrodipicolinate reductase: dapB.
  2,3,4,5-Tetrahydrodipicolinate <=> N-Succinyl-2-L-amino-6-oxoheptanedioate. Succinyl-CoA + 2,3,4,5-Tetrahydrodipicolinate + H2O <=> CoA + N-Succinyl-2-L-amino-6-oxoheptanedioate (R04365, EC 2.3.1.117). Catalysed by 2,3,4,5-tetrahydropyridine-2,6-dicarboxylate N-succinyltransferase: dapD (B824_23960).
  N-Succinyl-LL-2,6-diaminoheptanedioate <=> N-Succinyl-2-L-amino-6-oxoheptanedioate. N-Succinyl-LL-2,6-diaminoheptanedioate + 2-Oxoglutarate <=> N-Succinyl-2-L-amino-6-oxoheptanedioate + L-Glutamate (R04475, EC 2.6.1.17). Catalysed by acetylornithine/N-succinyldiaminopimelate aminotransferase: B824_18010.
  trans-3-Chloro-2-propene-1-ol <=> trans-3-Chloroallyl aldehyde. trans-3-Chloro-2-propene-1-ol + NAD+ <=> trans-3-Chloroallyl aldehyde + NADH + H+ (R05233, EC 1.1.1.1). Catalysed by acetaldehyde dehydrogenase / alcohol dehydrogenase: adhE.
  cis-3-Chloro-2-propene-1-ol <=> cis-3-Chloroallyl aldehyde. cis-3-Chloro-2-propene-1-ol + NAD+ <=> cis-3-Chloroallyl aldehyde + NADH + H+ (R05234, EC 1.1.1.1). Catalysed by acetaldehyde dehydrogenase / alcohol dehydrogenase: adhE.
  Biuret <=> Urea-1-carboxylate. Biuret + H2O <=> Urea-1-carboxylate + Ammonia (R05563, EC 3.5.1.84). Catalysed by biuret amidohydrolase: B824_5980.
  D-Mannonate <=> 2-Dehydro-3-deoxy-D-gluconate. D-Mannonate <=> 2-Dehydro-3-deoxy-D-gluconate + H2O (R05606, EC 4.2.1.8). Catalysed by mannonate dehydratase: uxuA (B824_1890).
  1-Hydroxymethylnaphthalene <=> 1-Naphthaldehyde. 1-Hydroxymethylnaphthalene + NAD+ <=> 1-Naphthaldehyde + NADH + H+ (R06917, EC 1.1.1.1). Catalysed by acetaldehyde dehydrogenase / alcohol dehydrogenase: adhE.
  (2-Naphthyl)methanol <=> 2-Naphthaldehyde. (2-Naphthyl)methanol + NAD+ <=> 2-Naphthaldehyde + NADH + H+ (R06927, EC 1.1.1.1). Catalysed by acetaldehyde dehydrogenase / alcohol dehydrogenase: adhE.
  1D-chiro-Inositol <=> 1-Keto-D-chiro-inositol. 1D-chiro-Inositol + NAD+ <=> 1-Keto-D-chiro-inositol + NADH + H+ (R09951, EC 1.1.1.369). Catalysed by myo-inositol 2-dehydrogenase / D-chiro-inositol 1-dehydrogenase: iolG.

[Other genes on the map]
  fucU (B824_720): L-fucose mutarotase [K02431; EC 5.1.3.29]
  torC (B824_23200): pentaheme c-type cytochrome TorC [K03532]
  B824_24830: pentahemic C cytochrome [K03532]
  B824_23180: molecular chaperone TorD [K03533]
  fdx (B824_10120): ferredoxin, 2Fe-2S [K04755]

[Modules complete in this genome]
  Pentose phosphate pathway (Pentose phosphate cycle) (M00004)
  Pentose phosphate pathway, oxidative phase, glucose-6P => ribulose-5P (M00006)
  Pentose phosphate pathway, non-oxidative phase, fructose-6P => ribose-5P (M00007)
  Ascorbate degradation, ascorbate => D-xylulose-5P (M00550)
  Phosphate acetyltransferase-acetate kinase pathway, acetyl-CoA => acetate (M00579)
  CAM (Crassulacean acid metabolism), dark (M00168)
